Biosynthesis of secondary metabolites - Janthinobacterium sp. HH102 (part 2 of 3)
KEGG pathway jah01110
Organism: Janthinobacterium sp. HH102 (Prokaryotes > Bacteria > Betaproteobacteria > Janthinobacterium)
Genes are placed on KEGG's reference pathway by orthology. The organism may not use every step.

C5 isoprenoid biosynthesis, non-mevalonate pathway (module M00096, partly present)
Step 7: 1-Hydroxy-2-methyl-2-butenyl 4-diphosphate <=> Isopentenyl diphosphate. 1-Hydroxy-2-methyl-2-butenyl 4-diphosphate + 2 Reduced ferredoxin + 2 H+ <=> Isopentenyl diphosphate + 2 Oxidized ferredoxin + H2O (R05884, EC 1.17.7.4). Catalysed by 4-hydroxy-3-methylbut-2-en-1-yl diphosphate reductase: ispH (JAB4_047720).
Step 8: Isopentenyl diphosphate <=> Dimethylallyl diphosphate. Reaction R01123. No gene is listed for this step.

Lysine biosynthesis, DAP aminotransferase pathway, aspartate => lysine (module M00527, partly present)
Step 1: L-Aspartate <=> 4-Phospho-L-aspartate. Reaction R00480 (JAB4_023510), as in step 1 of module M00018.
Step 2: 4-Phospho-L-aspartate <=> L-Aspartate 4-semialdehyde. Reaction R02291 (asd1), as in step 2 of module M00018.
Step 3: L-Aspartate 4-semialdehyde <=> (2S,4S)-4-Hydroxy-2,3,4,5-tetrahydrodipicolinate. L-Aspartate 4-semialdehyde + Pyruvate <=> (2S,4S)-4-Hydroxy-2,3,4,5-tetrahydrodipicolinate + H2O (R10147, EC 4.3.3.7). Catalysed by 4-hydroxy-tetrahydrodipicolinate synthase: dapA_1 (JAB4_021090), dapA_2 (JAB4_045320), dapA_3 (JAB4_052200).
Step 4: (2S,4S)-4-Hydroxy-2,3,4,5-tetrahydrodipicolinate <=> 2,3,4,5-Tetrahydrodipicolinate. 2,3,4,5-Tetrahydrodipicolinate + NAD+ + H2O <=> (2S,4S)-4-Hydroxy-2,3,4,5-tetrahydrodipicolinate + NADH + H+ (R04198, EC 1.17.1.8). Catalysed by 4-hydroxy-tetrahydrodipicolinate reductase: dapB (JAB4_055040). Alternatively: 2,3,4,5-Tetrahydrodipicolinate + NADP+ + H2O <=> (2S,4S)-4-Hydroxy-2,3,4,5-tetrahydrodipicolinate + NADPH + H+ (R04199, EC 1.17.1.8). Catalysed by 4-hydroxy-tetrahydrodipicolinate reductase: dapB.
Step 5: 2,3,4,5-Tetrahydrodipicolinate <=> LL-2,6-Diaminoheptanedioate. Reaction R07613. No gene is listed for this step.
Step 6: LL-2,6-Diaminoheptanedioate <=> meso-2,6-Diaminoheptanedioate (R02735, EC 5.1.1.7). Catalysed by diaminopimelate epimerase: dapF (JAB4_005920).
Step 7: meso-2,6-Diaminoheptanedioate <=> L-Lysine. meso-2,6-Diaminoheptanedioate <=> L-Lysine + CO2 (R00451, EC 4.1.1.20). Catalysed by diaminopimelate decarboxylase: lysA (JAB4_022420).

Ornithine-ammonia cycle (module M00978, partly present)
Step 1: Ammonia <=> L-Glutamine. ATP + L-Glutamate + Ammonia <=> ADP + Orthophosphate + L-Glutamine (R00253, EC 6.3.1.2). Catalysed by glutamine synthetase: puuA (JAB4_054330).
Step 2: L-Glutamine <=> Carbamoyl phosphate. 2 ATP + L-Glutamine + HCO3- + H2O <=> 2 ADP + Orthophosphate + L-Glutamate + Carbamoyl phosphate (R00575, EC 6.3.5.5). Catalysed by carbamoyl-phosphate synthase large subunit: carB (JAB4_025650); carbamoyl-phosphate synthase small subunit: carA (JAB4_025640).
Step 3: Carbamoyl phosphate <=> L-Citrulline. Carbamoyl phosphate + L-Ornithine <=> Orthophosphate + L-Citrulline (R01398, EC 2.1.3.3). Catalysed by ornithine carbamoyltransferase: argF (JAB4_018620).
Step 4: L-Citrulline <=> N-(L-Arginino)succinate. ATP + L-Citrulline + L-Aspartate <=> AMP + Diphosphate + N-(L-Arginino)succinate (R01954, EC 6.3.4.5). Catalysed by argininosuccinate synthase: argG (JAB4_018610).
Step 5: N-(L-Arginino)succinate <=> L-Arginine. N-(L-Arginino)succinate <=> Fumarate + L-Arginine (R01086, EC 4.3.2.1). Catalysed by argininosuccinate lyase: argH (JAB4_052570).
Step 6: L-Arginine <=> CO2 + Ammonia. Reaction R13308. No gene is listed for this step.

Pantothenate biosynthesis, valine/L-aspartate => pantothenate (module M00119, partly present)
Step 1: L-Valine <=> 3-Methyl-2-oxobutanoic acid. Reaction R01214 (ilvE), as in step 5 of module M00019.
Step 2: 3-Methyl-2-oxobutanoic acid <=> 2-Dehydropantoate. 5,10-Methylenetetrahydrofolate + 3-Methyl-2-oxobutanoic acid + H2O <=> Tetrahydrofolate + 2-Dehydropantoate (R01226, EC 2.1.2.11). Catalysed by 3-methyl-2-oxobutanoate hydroxymethyltransferase: panB (JAB4_054250).
Step 3: 2-Dehydropantoate <=> (R)-Pantoate. Reaction R02472. No gene is listed for this step.
Step 4: New starting compound: L-Aspartate <=> beta-Alanine. L-Aspartate <=> beta-Alanine + CO2 (R00489, EC 4.1.1.11). Catalysed by aspartate 1-decarboxylase: panP (JAB4_027600).
Step 5: (R)-Pantoate + beta-Alanine <=> Pantothenate. ATP + (R)-Pantoate + beta-Alanine <=> AMP + Diphosphate + Pantothenate (R02473, EC 6.3.2.1). Catalysed by pantoate--beta-alanine ligase: panC (JAB4_022330).

Violacein biosynthesis, tryptophan => violacein (module M00808, partly present)
Step 1: L-Tryptophan <=> IPA imine. L-Tryptophan + Oxygen <=> IPA imine + Hydrogen peroxide (R11119, EC 1.4.3.-). Catalysed by tryptophan oxidase VioA: vioA_2 (JAB4_031380).
Step 2: IPA imine <=> Protodeoxyviolaceinic acid. 2 IPA imine <=> Protodeoxyviolaceinic acid (R11131). Catalysed by violacein biosynthesis protein VioB: vioB (JAB4_031370).
Step 3: Protodeoxyviolaceinic acid <=> Protoviolaceinic acid. Protodeoxyviolaceinic acid + NADPH + Oxygen + H+ <=> Protoviolaceinic acid + NADP+ + H2O (R11134, EC 1.14.13.217). Catalysed by protodeoxyviolaceinate monooxygenase: vioD (JAB4_031350).
Step 4: Protoviolaceinic acid <=> Violaceinic acid. Protoviolaceinic acid + Oxygen + NADPH + H+ <=> Violaceinic acid + NADP+ + H2O (R11135, EC 1.14.13.224). Catalysed by violacein synthase: vioC (JAB4_031360).
Step 5: Violaceinic acid => Violacein. Violaceinic acid + Oxygen <=> Violacein + CO2 + H2O (R11136). Non-enzymatic.

C10-C20 isoprenoid biosynthesis, bacteria (module M00364, partly present)
Step 1: Dimethylallyl diphosphate + Isopentenyl diphosphate <=> Geranyl diphosphate. Dimethylallyl diphosphate + Isopentenyl diphosphate <=> Diphosphate + Geranyl diphosphate (R01658, EC 2.5.1.1). Catalysed by farnesyl diphosphate synthase: ispA (JAB4_010950).
Step 2: Geranyl diphosphate + Isopentenyl diphosphate <=> trans,trans-Farnesyl diphosphate. Geranyl diphosphate + Isopentenyl diphosphate <=> Diphosphate + trans,trans-Farnesyl diphosphate (R02003, EC 2.5.1.10). Catalysed by farnesyl diphosphate synthase: ispA.
Step 3: trans,trans-Farnesyl diphosphate + Isopentenyl diphosphate <=> Geranylgeranyl diphosphate. Reaction R02061. No gene is listed for this step.

Further reactions
3-Oxo-OPC8-CoA <=> OPC6-CoA. OPC6-CoA + Acetyl-CoA <=> CoA + 3-Oxo-OPC8-CoA (R07891, EC 2.3.1.16). Catalysed by acetyl-CoA acyltransferase: fadA_1 (JAB4_007970), fadA_2 (JAB4_032810).
3-Oxo-OPC6-CoA <=> OPC4-CoA. OPC4-CoA + Acetyl-CoA <=> CoA + 3-Oxo-OPC6-CoA (R07895, EC 2.3.1.16). Catalysed by acetyl-CoA acyltransferase: fadA_1, fadA_2.
3-Oxo-OPC4-CoA <=> (+)-7-Isojasmonic acid CoA. (+)-7-Isojasmonic acid CoA + Acetyl-CoA <=> CoA + 3-Oxo-OPC4-CoA (R07899, EC 2.3.1.16). Catalysed by acetyl-CoA acyltransferase: fadA_1, fadA_2.
Geranylgeranyl diphosphate <=> Prephytoene diphosphate. 2 Geranylgeranyl diphosphate <=> Diphosphate + Prephytoene diphosphate (R02065, EC 2.5.1.32). Catalysed by 15-cis-phytoene synthase: crtB_1 (JAB4_030150).
Prephytoene diphosphate <=> 15-cis-Phytoene. Prephytoene diphosphate <=> Diphosphate + 15-cis-Phytoene (R04218, EC 2.5.1.32). Catalysed by 15-cis-phytoene synthase: crtB_1.
Acetyl-CoA <=> Acetoacetyl-CoA. 2 Acetyl-CoA <=> CoA + Acetoacetyl-CoA (R00238, EC 2.3.1.16, 2.3.1.9). Catalysed by acetyl-CoA C-acetyltransferase: thlA (JAB4_001530), phaA (JAB4_004310); acetyl-CoA acyltransferase: fadA_1, fadA_2.
trans-Anhydromevalonate 5-phosphate <=> Isopentenyl phosphate. trans-Anhydromevalonate 5-phosphate <=> Isopentenyl phosphate + CO2 (R12895, EC 4.1.1.126). Catalysed by flavin prenyltransferase: bsdB.
1,4-Dihydroxy-2-naphthoyl-CoA <=> 1,4-Dihydroxy-2-naphthoate. 1,4-Dihydroxy-2-naphthoyl-CoA + H2O <=> 1,4-Dihydroxy-2-naphthoate + CoA (R07262, EC 3.1.2.28). Catalysed by 1,4-dihydroxy-2-naphthoyl-CoA hydrolase: JAB4_030750.
2-Phosphoglycolate <=> Glycolate. 2-Phosphoglycolate + H2O <=> Glycolate + Orthophosphate (R01334, EC 3.1.3.18). Catalysed by phosphoglycolate phosphatase: cbbZC (JAB4_009410), JAB4_046930.
Glycolate + Oxygen <=> Glyoxylate + Hydrogen peroxide (R00475, EC 1.1.3.15). Catalysed by glycolate dehydrogenase FAD-linked subunit: JAB4_011040; glycolate dehydrogenase FAD-binding subunit: JAB4_011050; glycolate dehydrogenase iron-sulfur subunit: lutA_1 (JAB4_011060).
Hydrogen peroxide <=> Oxygen. 2 Hydrogen peroxide <=> Oxygen + 2 H2O (R00009, EC 1.11.1.6). Catalysed by catalase: cat (JAB4_010360), katA (JAB4_030920), katE (JAB4_048820).
Glyoxylate + L-Glutamate <=> 2-Oxoglutarate + Glycine. Glycine + 2-Oxoglutarate <=> Glyoxylate + L-Glutamate (R00372, EC 2.6.1.-). Catalysed by 2-aminoadipate transaminase: lysN (JAB4_022030).
Glycine <=> L-Serine. 5,10-Methylenetetrahydrofolate + Glycine + H2O <=> Tetrahydrofolate + L-Serine (R00945, EC 2.1.2.1). Catalysed by glycine hydroxymethyltransferase: glyA (JAB4_019300).
Hydroxypyruvate <=> D-Glycerate. D-Glycerate + NAD+ <=> Hydroxypyruvate + NADH + H+ (R01388, EC 1.1.1.29, 1.1.1.81). Catalysed by glycerate dehydrogenase: hprA (JAB4_039100); glyoxylate/hydroxypyruvate/2-ketogluconate reductase: ghrB (JAB4_036190); glyoxylate/hydroxypyruvate reductase: ghrA (JAB4_001940).
Hydroxypyruvate <=> D-Glycerate. D-Glycerate + NADP+ <=> Hydroxypyruvate + NADPH + H+ (R01392, EC 1.1.1.79, 1.1.1.81). Catalysed by glyoxylate/hydroxypyruvate/2-ketogluconate reductase: ghrB; glyoxylate/hydroxypyruvate reductase: ghrA.
Glycine <=> Ammonia. Glycine + Tetrahydrofolate + NAD+ <=> 5,10-Methylenetetrahydrofolate + Ammonia + CO2 + NADH + H+ (R01221, EC 1.4.1.27). Catalysed by glycine cleavage system P protein (glycine dehydrogenase): gcvP (JAB4_027770); dihydrolipoyl dehydrogenase: mtr (JAB4_000920), lpd (JAB4_043500), sthA (JAB4_048030), lpdG (JAB4_058420); glycine cleavage system T protein (aminomethyltransferase): gcvT (JAB4_027790); glycine cleavage system H protein: gcvH (JAB4_027780).
Demethylmenaquinol <=> Menaquinol. Demethylmenaquinol + S-Adenosyl-L-methionine <=> Menaquinol + S-Adenosyl-L-homocysteine (R09736, EC 2.1.1.163). Catalysed by demethylmenaquinone methyltransferase / 2-methoxy-6-polyprenyl-1,4-benzoquinol methylase: ubiE_1.
D-Fructose 6-phosphate <=> D-Mannose 6-phosphate. D-Mannose 6-phosphate <=> D-Fructose 6-phosphate (R00772, EC 5.3.1.8). Catalysed by mannose-1-phosphate guanylyltransferase / mannose-6-phosphate isomerase: algA (JAB4_017840).
D-Mannose 6-phosphate <=> D-Mannose 1-phosphate (R01818, EC 5.4.2.8). Catalysed by phosphomannomutase / phosphoglucomutase: algC (JAB4_051380).
D-Mannose 1-phosphate <=> GDP-mannose. GTP + D-Mannose 1-phosphate <=> Diphosphate + GDP-mannose (R00885, EC 2.7.7.13). Catalysed by mannose-1-phosphate guanylyltransferase: cugP (JAB4_017830); mannose-1-phosphate guanylyltransferase / mannose-6-phosphate isomerase: algA.
L-Galactose <=> L-Galactono-1,4-lactone. L-Galactose + NAD+ <=> L-Galactono-1,4-lactone + NADH + H+ (R07675, EC 1.1.1.122). Catalysed by D-threo-aldose 1-dehydrogenase: pld1_1 (JAB4_015950), pld1_2 (JAB4_029810).
Uroporphyrinogen III <=> Precorrin 2. 2 S-Adenosyl-L-methionine + Uroporphyrinogen III <=> 2 S-Adenosyl-L-homocysteine + Precorrin 2 (R03194, EC 2.1.1.107). Catalysed by uroporphyrin-III C-methyltransferase: cysG (JAB4_018310), sumT (JAB4_026610); uroporphyrin-III C-methyltransferase: JAB4_021270.
Anthranilate <=> Anthraniloyl-CoA. ATP + Anthranilate + CoA <=> AMP + Diphosphate + Anthraniloyl-CoA (R00982, EC 6.2.1.32). Catalysed by 2-aminobenzoate-CoA ligase: bclA (JAB4_017500).
Anthraniloyl-CoA <=> 2-Methylquinolin-4-ol. Anthraniloyl-CoA + 2 Malonyl-CoA <=> 2-Methylquinolin-4-ol + 3 CO2 + 3 CoA (R12049, EC 2.3.1.-). Catalysed by acyl carrier protein: JAB4_027300, acpP (JAB4_040560).
Indoleglycerol phosphate <=> Indole. Indoleglycerol phosphate <=> Indole + D-Glyceraldehyde 3-phosphate (R02340, EC 4.2.1.20). Catalysed by tryptophan synthase alpha chain: trpA; tryptophan synthase beta chain: trpB.
L-Methionine <=> S-Adenosyl-L-methionine. Orthophosphate + Diphosphate + S-Adenosyl-L-methionine <=> ATP + L-Methionine + H2O (R00177, EC 2.5.1.6). Catalysed by S-adenosylmethionine synthetase: metK (JAB4_005950).
Prephenate <=> L-Arogenate. Oxaloacetate + L-Arogenate <=> L-Aspartate + Prephenate (R01731, EC 2.6.1.57). Catalysed by aromatic-amino-acid transaminase: tyrB.
L-Arogenate <=> L-Phenylalanine. L-Arogenate <=> L-Phenylalanine + H2O + CO2 (R00691, EC 4.2.1.51). Catalysed by chorismate mutase / prephenate dehydratase: pheA.
L-Glutamate + L-Cysteine => gamma-L-Glutamyl-L-cysteine. ATP + L-Glutamate + L-Cysteine <=> ADP + Orthophosphate + gamma-L-Glutamyl-L-cysteine (R00894, EC 6.3.2.2). Catalysed by glutamate---cysteine ligase: gshA (JAB4_004180), JAB4_009740.
L-Histidine => Hercynine. L-Histidine + 3 S-Adenosyl-L-methionine + H+ <=> Hercynine + 3 S-Adenosyl-L-homocysteine (R01169, EC 2.1.1.44). Catalysed by L-histidine Nalpha-methyltransferase: egtD (JAB4_025550).
trans,trans-Farnesyl diphosphate <=> di-trans,poly-cis-Undecaprenyl diphosphate. trans,trans-Farnesyl diphosphate + 8 Isopentenyl diphosphate <=> di-trans,poly-cis-Undecaprenyl diphosphate + 8 Diphosphate (R06447, EC 2.5.1.31). Catalysed by undecaprenyl diphosphate synthase: uppS (JAB4_027950).
trans,trans-Farnesyl diphosphate <=> all-trans-Octaprenyl diphosphate. trans,trans-Farnesyl diphosphate + 5 Isopentenyl diphosphate <=> all-trans-Octaprenyl diphosphate + 5 Diphosphate (R09248, EC 2.5.1.90). Catalysed by octaprenyl-diphosphate synthase: ispB (JAB4_013230).
S-Farnesyl protein <=> Protein C-terminal S-farnesyl-L-cysteine. S-Farnesyl protein + H2O <=> Protein C-terminal S-farnesyl-L-cysteine + Peptide (R09845, EC 3.4.24.84). Catalysed by STE24 endopeptidase: htpX_2 (JAB4_018670).
Acyl-carrier protein + Malonyl-CoA <=> Malonyl-[acyl-carrier protein]. Malonyl-CoA + Acyl-carrier protein <=> CoA + Malonyl-[acyl-carrier protein] (R01626, EC 2.3.1.39). Catalysed by [acyl-carrier-protein] S-malonyltransferase: fabD_2 (JAB4_040580).
Acetyl-CoA <=> Malonyl-CoA. ATP + Acetyl-CoA + HCO3- <=> ADP + Orthophosphate + Malonyl-CoA (R00742, EC 6.4.1.2). Catalysed by acetyl-CoA carboxylase, biotin carboxylase subunit: accC (JAB4_051750); acetyl-CoA carboxylase carboxyl transferase subunit alpha: accA (JAB4_023490); acetyl-CoA carboxylase carboxyl transferase subunit beta: accD (JAB4_044560); acetyl-CoA carboxylase biotin carboxyl carrier protein: accB (JAB4_051740).
Acetaldehyde <=> Acetate. Acetaldehyde + NAD+ + H2O <=> Acetate + NADH + H+ (R00710, EC 1.2.1.3). Catalysed by aldehyde dehydrogenase (NAD+): betB (JAB4_012790).
Acetate <=> Acetyl-CoA. ATP + Acetate + CoA <=> AMP + Diphosphate + Acetyl-CoA (R00235, EC 6.2.1.1). Catalysed by acetyl-CoA synthetase: acs (JAB4_014190).
Propanoyl-CoA + Acetyl-CoA <=> 2-Methylacetoacetyl-CoA. Propanoyl-CoA + Acetyl-CoA <=> CoA + 2-Methylacetoacetyl-CoA (R00927, EC 2.3.1.16). Catalysed by acetyl-CoA acyltransferase: fadA_1, fadA_2.
cis-beta-D-Glucosyl-2-hydroxycinnamate <=> cis-2-Hydroxycinnamate. cis-beta-D-Glucosyl-2-hydroxycinnamate + H2O <=> cis-2-Hydroxycinnamate + D-Glucose (R04998, EC 3.2.1.21). Catalysed by beta-glucosidase: nagZ_1 (JAB4_034460); beta-glucosidase: gghA (JAB4_017270).
Acetaldehyde <=> Acetate. Acetaldehyde + NADP+ + H2O <=> Acetate + NADPH + H+ (R00711, EC 1.2.1.-). Catalysed by aldehyde dehydrogenase: acoD (JAB4_012440).
Malonyl-CoA <=> Dodecanoyl-[acyl-carrier protein]. Malonyl-CoA + Acetyl-CoA <=> Dodecanoyl-[acyl-carrier protein] (R11671). Catalysed by 3-oxoacyl-[acyl-carrier protein] reductase: bdcA (JAB4_034330), fabG_4 (JAB4_040570); enoyl-[acyl-carrier protein] reductase I: fabI_1 (JAB4_040730), fabI_2 (JAB4_052450); [acyl-carrier-protein] S-malonyltransferase: fabD_2.
Pyruvate <=> Phosphoenolpyruvate. ATP + Pyruvate + H2O <=> AMP + Phosphoenolpyruvate + Orthophosphate (R00199, EC 2.7.9.2). Catalysed by pyruvate, water dikinase: ppsA (JAB4_028090).
Pyruvate <=> Phosphoenolpyruvate. ATP + Pyruvate <=> ADP + Phosphoenolpyruvate (R00200, EC 2.7.1.40). Catalysed by pyruvate kinase: pykA_1 (JAB4_034130), pykA_2 (JAB4_053920).
Pyruvate <=> Acetyl-CoA. Pyruvate + CoA + NAD+ <=> Acetyl-CoA + CO2 + NADH + H+ (R00209, EC 1.2.1.104). Catalysed by pyruvate dehydrogenase E1 component: aceE (JAB4_048050); dihydrolipoyl dehydrogenase: mtr, lpd, sthA, lpdG; pyruvate dehydrogenase E2 component (dihydrolipoyllysine-residue acetyltransferase): aceF (JAB4_048040).
Oxaloacetate <=> Phosphoenolpyruvate. GTP + Oxaloacetate <=> GDP + Phosphoenolpyruvate + CO2 (R00431, EC 4.1.1.32). Catalysed by phosphoenolpyruvate carboxykinase (GTP): pckG (JAB4_000500).
Oxaloacetate <=> Phosphoenolpyruvate. ITP + Oxaloacetate <=> IDP + Phosphoenolpyruvate + CO2 (R00726, EC 4.1.1.32). Catalysed by phosphoenolpyruvate carboxykinase (GTP): pckG.
4-Coumarate <=> 4-Hydroxystyrene. 4-Coumarate <=> 4-Hydroxystyrene + CO2 (R02952, EC 4.1.1.102). Catalysed by flavin prenyltransferase: bsdB.
L-Tyrosine <=> 3-(4-Hydroxyphenyl)pyruvate. L-Tyrosine + 2-Oxoglutarate <=> 3-(4-Hydroxyphenyl)pyruvate + L-Glutamate (R00734, EC 2.6.1.57, 2.6.1.9). Catalysed by histidinol-phosphate aminotransferase: hisC2, hisC_3, hisC_6; aromatic-amino-acid transaminase: tyrB.
Dimethylallyl diphosphate <=> tRNA containing 6-isopentenyladenosine. Dimethylallyl diphosphate + tRNA adenine <=> Diphosphate + tRNA containing 6-isopentenyladenosine (R01122, EC 2.5.1.75). Catalysed by tRNA dimethylallyltransferase: miaA (JAB4_050840).
Dimethylallyl diphosphate <=> 1-Hydroxy-2-methyl-2-butenyl 4-diphosphate. Dimethylallyl diphosphate + 2 Oxidized ferredoxin + H2O <=> 1-Hydroxy-2-methyl-2-butenyl 4-diphosphate + 2 Reduced ferredoxin + 2 H+ (R08210, EC 1.17.7.4). Catalysed by 4-hydroxy-3-methylbut-2-en-1-yl diphosphate reductase: ispH.
Menaquinone <=> Menaquinol. Menaquinone + H+ + NADH <=> Menaquinol + NAD+ (R02964, EC 1.6.5.2). Catalysed by NAD(P)H dehydrogenase (quinone): JAB4_040170; NAD(P)H dehydrogenase (quinone): JAB4_035300; NAD(P)H dehydrogenase (quinone): qorB (JAB4_023230).
Phylloquinol <=> Phylloquinone. Phylloquinone + NADH + H+ <=> Phylloquinol + NAD+ (R03816, EC 1.6.5.2). Catalysed by NAD(P)H dehydrogenase (quinone): JAB4_040170; NAD(P)H dehydrogenase (quinone): JAB4_035300; NAD(P)H dehydrogenase (quinone): qorB.
Diacetyl <=> (S)-Acetoin. Diacetyl + NADH + H+ <=> (S)-Acetoin + NAD+ (R09078, EC 1.1.1.304). Catalysed by meso-butanediol dehydrogenase / (S,S)-butanediol dehydrogenase / diacetyl reductase: budC_1 (JAB4_000440).
L-Valine <=> 3-Methyl-2-oxobutanoic acid. L-Valine + Pyruvate <=> 3-Methyl-2-oxobutanoic acid + L-Alanine (R01215, EC 2.6.1.66). Catalysed by alanine-synthesizing transaminase: alaA (JAB4_044200).
2-Oxoglutarate <=> Succinyl-CoA. 2-Oxoglutarate + CoA + NAD+ <=> Succinyl-CoA + CO2 + NADH + H+ (R08549, EC 1.2.1.105). Catalysed by 2-oxoglutarate dehydrogenase E1 component: sucA (JAB4_043530); dihydrolipoyl dehydrogenase: mtr, lpd, sthA, lpdG; 2-oxoglutarate dehydrogenase E2 component (dihydrolipoamide succinyltransferase): sucB (JAB4_043520).
L-Glutamate <=> 2-Oxoglutarate. 2 L-Glutamate + NADP+ <=> L-Glutamine + 2-Oxoglutarate + NADPH + H+ (R00114, EC 1.4.1.13). Catalysed by glutamate synthase (NADPH) large chain: gltB (JAB4_001270); glutamate synthase (NADPH) small chain: gltD (JAB4_001260).
L-Glutamate <=> L-Glutamyl 5-phosphate. ATP + L-Glutamate <=> ADP + L-Glutamyl 5-phosphate (R00239, EC 2.7.2.11). Catalysed by glutamate 5-kinase: proB (JAB4_013280).
L-Glutamate <=> N-Acetyl-L-glutamate. Acetyl-CoA + L-Glutamate <=> CoA + N-Acetyl-L-glutamate (R00259, EC 2.3.1.1). Catalysed by glutamate N-acetyltransferase / amino-acid N-acetyltransferase: argJ (JAB4_012010); amino-acid N-acetyltransferase: argA (JAB4_045800).
N-Acetyl-L-glutamate <=> N-Acetyl-L-glutamate 5-phosphate. ATP + N-Acetyl-L-glutamate <=> ADP + N-Acetyl-L-glutamate 5-phosphate (R02649, EC 2.7.2.8). Catalysed by acetylglutamate kinase: argB (JAB4_003780).
Uroporphyrinogen I <=> Coproporphyrinogen I. Uroporphyrinogen I <=> Coproporphyrinogen I + 4 CO2 (R04972, EC 4.1.1.37). Catalysed by uroporphyrinogen decarboxylase: hemE.
Heme <=> Heme O. Heme + H2O + trans,trans-Farnesyl diphosphate <=> Heme O + Diphosphate (R07411, EC 2.5.1.141). Catalysed by heme o synthase: ctaB (JAB4_011420).
Heme O <=> Heme A. Heme O + H2O + 2 Acceptor <=> Heme A + 2 Reduced acceptor (R07412, EC 1.17.99.9). Catalysed by heme a synthase: ctaA (JAB4_011410).
3-Phospho-D-glycerate <=> 3-Phospho-D-glyceroyl phosphate. ATP + 3-Phospho-D-glycerate <=> ADP + 3-Phospho-D-glyceroyl phosphate (R01512, EC 2.7.2.3). Catalysed by phosphoglycerate kinase: pgk (JAB4_053930).
3-Phospho-D-glycerate <=> 3-Phosphonooxypyruvate. 3-Phospho-D-glycerate + NAD+ <=> 3-Phosphonooxypyruvate + NADH + H+ (R01513, EC 1.1.1.95). Catalysed by D-3-phosphoglycerate dehydrogenase / 2-oxoglutarate reductase: JAB4_000510.
L-Serine <=> Pyruvate. L-Serine <=> Pyruvate + Ammonia (R00220, EC 4.3.1.17, 4.3.1.19). Catalysed by L-serine dehydratase: tdcG (JAB4_030040); threonine dehydratase: ilvA (JAB4_007730); L-serine/L-threonine ammonia-lyase: psdht (JAB4_039680).
L-Serine <=> O-Phospho-L-serine. O-Phospho-L-serine + H2O <=> L-Serine + Orthophosphate (R00582, EC 3.1.3.3). Catalysed by phosphoserine phosphatase: JAB4_036470.
O-Phospho-L-serine <=> 3-Phosphonooxypyruvate. O-Phospho-L-serine + 2-Oxoglutarate <=> 3-Phosphonooxypyruvate + L-Glutamate (R04173, EC 2.6.1.52). Catalysed by phosphoserine aminotransferase: serC (JAB4_016710).
L-Cystathionine <=> L-Cysteine. L-Cystathionine + H2O <=> L-Cysteine + Ammonia + 2-Oxobutanoate (R01001, EC 4.4.1.1). Catalysed by cystathionine gamma-lyase: metC_2 (JAB4_037260).
L-Cystathionine <=> L-Homocysteine. L-Cystathionine + H2O <=> L-Homocysteine + Ammonia + Pyruvate (R01286, EC 4.4.1.13). Catalysed by cysteine-S-conjugate beta-lyase: metC_1 (JAB4_036540).
L-Homocysteine <=> L-Methionine. 5-Methyltetrahydrofolate + L-Homocysteine <=> Tetrahydrofolate + L-Methionine (R00946, EC 2.1.1.13). Catalysed by 5-methyltetrahydrofolate--homocysteine methyltransferase: metH (JAB4_010220).
2-(2'-Methylthio)ethylmalic acid <=> 3-(2'-Methylthio)ethylmalic acid (R08620, EC 4.2.1.170). Catalysed by 3-isopropylmalate/(R)-2-methylmalate dehydratase large subunit: leuC.
2-Oxo-5-methylthiopentanoic acid <=> Homomethionine. 2-Oxo-5-methylthiopentanoic acid + L-Amino acid <=> Homomethionine + 2-Oxo acid (R08622, EC 2.6.1.-). Catalysed by branched-chain amino acid aminotransferase: ilvE.
L-Homocysteine <=> L-Methionine. 5-Methyltetrahydropteroyltri-L-glutamate + L-Homocysteine <=> Tetrahydropteroyltri-L-glutamate + L-Methionine (R04405, EC 2.1.1.14). Catalysed by 5-methyltetrahydropteroyltriglutamate--homocysteine methyltransferase: xecA1 (JAB4_002810), metE_1 (JAB4_004280), metE_2 (JAB4_037150).
D-Glycerate <=> 2-Phospho-D-glycerate. D-Glycerate + ATP <=> 2-Phospho-D-glycerate + ADP (R08572, EC 2.7.1.165). Catalysed by glycerate 2-kinase: ttuD (JAB4_019960).
2-Phospho-D-glycerate <=> Phosphoenolpyruvate. 2-Phospho-D-glycerate <=> Phosphoenolpyruvate + H2O (R00658, EC 4.2.1.11). Catalysed by enolase 1/2/3: eno2 (JAB4_045470).
2-Phospho-D-glycerate <=> 3-Phospho-D-glycerate (R01518, EC 5.4.2.11). Catalysed by 2,3-bisphosphoglycerate-dependent phosphoglycerate mutase: gpmA_1 (JAB4_005640); 2,3-bisphosphoglycerate-dependent phosphoglycerate mutase: pspA (JAB4_010550).
Ammonia <=> L-Glutamine. L-Glutamine + H2O <=> L-Glutamate + Ammonia (R00256, EC 6.3.5.5). Catalysed by carbamoyl-phosphate synthase large subunit: carB; carbamoyl-phosphate synthase small subunit: carA.
Acarbose <=> Acarbose 7IV-phosphate. ATP + Acarbose <=> ADP + Acarbose 7IV-phosphate (R11184, EC 2.7.1.187). Catalysed by acarbose 7IV-phosphotransferase: acbK (JAB4_024470).
L-Proline <=> (S)-1-Pyrroline-5-carboxylate. L-Proline + NAD+ <=> (S)-1-Pyrroline-5-carboxylate + NADH + H+ (R01248, EC 1.5.1.2). Catalysed by pyrroline-5-carboxylate reductase: proC (JAB4_011120).
L-Proline <=> (S)-1-Pyrroline-5-carboxylate. L-Proline + NADP+ <=> (S)-1-Pyrroline-5-carboxylate + NADPH + H+ (R01251, EC 1.5.1.2). Catalysed by pyrroline-5-carboxylate reductase: proC.
L-Proline <=> (S)-1-Pyrroline-5-carboxylate. L-Proline + Quinone <=> (S)-1-Pyrroline-5-carboxylate + Hydroquinone (R01253, EC 1.5.5.2). Catalysed by RHH-type transcriptional regulator, proline utilization regulon repressor / proline dehydrogenase / delta 1-pyrroline-5-carboxylate dehydrogenase: putA (JAB4_003150).
ATP + Glycerol <=> ADP + sn-Glycerol 3-phosphate (R00847, EC 2.7.1.30). Catalysed by glycerol kinase: glpK (JAB4_039560).
Links D-Glyceraldehyde and D-Glycerate. D-Glyceraldehyde + NAD+ + H2O <=> D-Glycerate + NADH + H+ (R01752, EC 1.2.1.3). Catalysed by aldehyde dehydrogenase (NAD+): betB.
Links Triacylglycerol and 1,2-Diacyl-sn-glycerol. Triacylglycerol + H2O <=> 1,2-Diacyl-sn-glycerol + Fatty acid (R02250, EC 3.1.1.3). Catalysed by triacylglycerol lipase: hlyC (JAB4_036390).
CDP-diacylglycerol <=> Phosphatidylserine. CDP-diacylglycerol + L-Serine <=> CMP + Phosphatidylserine (R01800, EC 2.7.8.8). Catalysed by CDP-diacylglycerol---serine O-phosphatidyltransferase: JAB4_042310, JAB4_056550.
Phosphatidylserine <=> Phosphatidylethanolamine. Phosphatidylserine <=> Phosphatidylethanolamine + CO2 (R02055, EC 4.1.1.65). Catalysed by phosphatidylserine decarboxylase: psd (JAB4_027510).
Phosphatidate <=> CDP-diacylglycerol. CTP + Phosphatidate <=> Diphosphate + CDP-diacylglycerol (R01799, EC 2.7.7.41). Catalysed by phosphatidate cytidylyltransferase: cdsA (JAB4_027960).
Phosphatidate <=> 1-Acyl-sn-glycerol 3-phosphate. Phosphatidate + CoA <=> 1-Acyl-sn-glycerol 3-phosphate + Acyl-CoA (R02241, EC 2.3.1.51). Catalysed by 1-acyl-sn-glycerol-3-phosphate acyltransferase: JAB4_051340, JAB4_051480.
Phosphatidylcholine <=> 1,2-Diacyl-sn-glycerol. Phosphatidylcholine + H2O <=> 1,2-Diacyl-sn-glycerol + Choline phosphate (R01312, EC 3.1.4.3). Catalysed by phospholipase C: JAB4_015470.
